Path2Models BMID000000140839: Peptidoglycan biosynthesis
Organism: Shewanella piezotolerans (strain WP3 / JCM 13877)
14 reactions and 20 genes.
The model assigns no subsystems; reactions are grouped by the KEGG pathway of their KEGG reaction, so a group may be only a fragment of its pathway. Arrows are two-way because the pipeline did not curate directions.

- H(+) + UDP-N-acetylmuramoyl-L-alanyl-D-glutamyl-6-carboxy-L-lysyl-D-alanyl-D-alanine + ADP + phosphate ⇌ UDP-N-acetylmuramoyl-L-alanyl-D-gamma-glutamyl-meso-2,6-diaminoheptanedioate(4-) + ATP + D-alanyl-D-alanine in the intracellular. UDP-N-acetylmuramoyl-L-alanyl-D-glutamyl-meso-2,6-diaminoheptanedioate:D-alanyl-D-alanine ligase(ADP-forming) (EC 6.3.2.10, 6.3.2.15), encoded by swp_2227 or MetaCyc_GH6V_2172_MONOMER. KEGG R04617.
- H(+) + D-alanyl-D-alanine + ADP + phosphate ⇌ 2 D-alanine zwitterion + ATP in the intracellular. D-alanine:D-alanine ligase (ADP-forming) (EC 6.3.2.4), encoded by swp_2771 or MetaCyc_GH6V_2713_MONOMER. KEGG R01150.
- H(+) + ADP + UDP-N-acetyl-alpha-D-muramoyl-L-alanyl-gamma-D-glutamyl-L-lysyl-D-alanyl-D-alanine + phosphate ⇌ ATP + D-alanyl-D-alanine + UDP-N-acetylmuramoyl-L-alanyl-D-gamma-glutamyl-L-lysine(3-) in the intracellular. UDP-N-acetylmuramoyl-L-alanyl-D-glutamyl-L-lysine:alanyl-D-alanine ligase (ADP-forming) (EC 6.3.2.10), encoded by swp_2227. KEGG R04573.
- H(+) + UDP-N-acetylmuramoyl-L-alanyl-D-gamma-glutamyl-meso-2,6-diaminoheptanedioate(4-) + ADP + phosphate ⇌ ATP + meso-2,6-diaminopimelic acid dizwitterion + UDP-N-acetylmuramoyl-L-alanyl-D-glutamate(4-) in the intracellular. UDP-N-acetylmuramoyl-L-alanyl-D-glutamate:(L)-meso-2,6-diaminoheptanedioate gamma-ligase (ADP-forming) (EC 6.3.2.13), encoded by swp_2226 or MetaCyc_GH6V_2171_MONOMER. KEGG R02788.
- H(+) + ADP + phosphate + UDP-N-acetylmuramoyl-L-alanyl-D-glutamate(4-) ⇌ UDP-N-acetylmuramoyl-L-alaninate(3-) + ATP + D-glutamate in the intracellular. UDP-N-acetylmuramoyl-L-alanine:D-glutamate ligase(ADP-forming) (EC 6.3.2.9), encoded by swp_2229 or MetaCyc_GH6V_2174_MONOMER. KEGG R02783.
- H(+) + UDP-N-acetylmuramoyl-L-alaninate(3-) + ADP + phosphate ⇌ ATP + L-alanine zwitterion + UDP-N-acetyl-alpha-D-muramate in the intracellular. UDP-N-acetylmuramate:L-alanine ligase (ADP-forming) (EC 6.3.2.8), encoded by swp_2232 or MetaCyc_GH6V_2177_MONOMER. KEGG R03193.
- H(+) + NADH(2-) + UDP-N-acetyl-3-O-(1-carboxylatovinyl)-alpha-D-glucosamine ⇌ UDP-N-acetyl-alpha-D-muramate + NAD(+) in the intracellular. UDP-N-acetylmuramate:NADP+ oxidoreductase (EC 1.1.1.158), encoded by swp_1992. KEGG R03191.
- H(+) + UDP-N-acetyl-3-O-(1-carboxylatovinyl)-alpha-D-glucosamine + NADPH ⇌ NADP(+) + UDP-N-acetyl-alpha-D-muramate in the intracellular. UDP-N-acetylmuramate:NADP+ oxidoreductase (EC 1.1.1.158), encoded by swp_1992 or MetaCyc_GH6V_1935_MONOMER. KEGG R03192.
- H2O + Undecaprenyl diphosphate ⇌ H(+) + ditrans,octacis-undecaprenyl phosphate + phosphate in the intracellular. undecaprenyl-diphosphate phosphohydrolase (EC 3.6.1.27), encoded by swp_1120 or MetaCyc_GH6V_1078_MONOMER. KEGG R05627.
- undecaprenyldiphosphonato-N-acetylmuramoyl-L-alanyl-D-gamma-glutamyl-L-lysyl-D-alanyl-D-alanine + UMP(2-) ⇌ UDP-N-acetyl-alpha-D-muramoyl-L-alanyl-gamma-D-glutamyl-L-lysyl-D-alanyl-D-alanine + ditrans,octacis-undecaprenyl phosphate in the intracellular. UDPMurAc(oyl-L-Ala-D-gamma-Glu-L-Lys-D-Ala-D-Ala):undecaprenyl-phosphate phospho-N-acetylmuramoyl-pentapeptide-transferase (EC 2.7.8.13), encoded by swp_2228. KEGG R05629.
- UDP-N-acetylmuramoyl-L-alanyl-D-glutamyl-6-carboxy-L-lysyl-D-alanyl-D-alanine + ditrans,octacis-undecaprenyl phosphate ⇌ N-acetylmuramoyl-L-alanyl-D-glutamyl-meso-2,6-diaminopimelyl-D-alanyl-D-alanine-diphosphoundecaprenol + UMP(2-) in the intracellular. UDP-N-acetylmuramoyl-L-alanyl-gamma-D-glutamyl-meso-2,6-diaminopimeloyl-D-alanyl-D-alanine:undecaprenyl-phosphate phospho-N-acetylmuramoyl-pentapeptide-transferase (EC 2.7.8.13), encoded by swp_2228 or MetaCyc_GH6V_2173_MONOMER. KEGG R05630.
- H(+) + N-acetylmuramoyl-L-alanyl-D-glutamyl-meso-2,6-diaminopimelyl-D-alanyl-D-alanine-diphosphoundecaprenyl-N-acetylglucosamine + UDP ⇌ N-acetylmuramoyl-L-alanyl-D-glutamyl-meso-2,6-diaminopimelyl-D-alanyl-D-alanine-diphosphoundecaprenol + UDP-N-acetyl-alpha-D-glucosamine(2-) in the intracellular. UDP-N-acetyl-D-glucosamine:undecaprenyl-diphospho-N-acetylmuramoyl-L-alanyl-gamma-D-glutamyl-meso-2,6-diaminopimeloyl-D-alanyl-D-alanine 4-beta-N-acetylglucosaminlytransferase (EC 2.4.1.227), encoded by swp_2231 or MetaCyc_GH6V_2176_MONOMER. KEGG R05032, R06174.
- UDP-N-acetyl-alpha-D-glucosamine(2-) + phosphoenolpyruvate ⇌ UDP-N-acetyl-3-O-(1-carboxylatovinyl)-alpha-D-glucosamine + phosphate in the intracellular. Phosphoenolpyruvate:UDP-N-acetyl-D-glucosamine 1-carboxyvinyl-transferase (EC 2.5.1.7), encoded by swp_0690 or MetaCyc_GH6V_668_MONOMER. KEGG R00660.
- H(+) + undecaprenyldiphosphonato-N-acetyl-(N-acetylglucosaminyl)muramoyl-L-alanyl-gamma-D-glutamyl-L-lysyl-D-alanyl-D-alanine + UDP ⇌ undecaprenyldiphosphonato-N-acetylmuramoyl-L-alanyl-D-gamma-glutamyl-L-lysyl-D-alanyl-D-alanine + UDP-N-acetyl-alpha-D-glucosamine(2-) in the intracellular. UDP-N-acetyl-D-glucosamine:N-acetyl-alpha-D-muramyl(oyl-L-Ala-gamma-D-Glu-L-Lys-D-Ala-D-Ala)-diphosphoundecaprenol 4-beta-N-acetylglucosaminlytransferase (EC 2.4.1.227), encoded by swp_2231 or MetaCyc_GH6V_2176_MONOMER. KEGG R05662, R06173.

Genes: swp_2227, MetaCyc_GH6V_2172_MONOMER, swp_2226, MetaCyc_GH6V_2171_MONOMER, swp_2232, MetaCyc_GH6V_2177_MONOMER, swp_2229, MetaCyc_GH6V_2174_MONOMER, swp_2771, MetaCyc_GH6V_2713_MONOMER, swp_0690, MetaCyc_GH6V_668_MONOMER, swp_1992, MetaCyc_GH6V_1935_MONOMER, swp_1120, MetaCyc_GH6V_1078_MONOMER, swp_2231, MetaCyc_GH6V_2176_MONOMER, swp_2228, MetaCyc_GH6V_2173_MONOMER